Path2Models BMID000000142576: Lipoic acid metabolism
Organism: Mycoplasma gallisepticum CA06_2006.052-5-2P
2 reactions and 1 gene.
The model assigns no subsystems; reactions are grouped by the KEGG pathway of their KEGG reaction, so a group may be only a fragment of its pathway. Arrows are two-way because the pipeline did not curate directions.

- AMP + a [lipoyl-carrier protein] N6-lipoyl-L-lysine ⇌ lipoyl-AMP(1-) + apoprotein in the intracellular. R07771 (EC 2.7.7.63), encoded by HFMG06CAA_3718.
- H(+) + lipoate + ATP ⇌ diphosphate(3-) + lipoyl-AMP(1-) in the intracellular. ATP:lipoate adenylyltransferase (EC 2.7.7.63), encoded by HFMG06CAA_3718.